AGORA 1.03 Staphylococcus warneri SG1: Naphthalene degradation
Organism: Staphylococcus warneri SG1
3 reactions and 1 gene.

- 4-Hydroxymethylsalicylate + 2 H+ + NADH + O2 <=> 4-Hydroxymethylcatechol + CO2 + H2O + NAD+ in the cytosol. salicylate,NADH:oxygen oxidoreductase, encoded by g.31042.CDS.543.
- 2 H+ + m-Cresotic acid + NADH + O2 => 4-Methylcatechol + CO2 + H2O + NAD+ in the cytosol. salicylate,NADH:oxygen oxidoreductase, encoded by g.31042.CDS.543.
- 3-Methylsalicylate + 2 H+ + NADH + O2 => 3-Methylcatechol + CO2 + H2O + NAD+ in the cytosol. salicylate,NADH:oxygen oxidoreductase, encoded by g.31042.CDS.543.